Vitamin B6 metabolism in Streptococcus pneumoniae GA43380
Subsystem of AGORA2 Streptococcus pneumoniae GA43380, a genome-scale metabolic model of Streptococcus pneumoniae GA43380, version 2.01. It holds 3 reactions and 4 genes.

1. 4-Hydroxy-L-threonine synthase (4HTHRS), EC 4.2.3.1
   Water + O-Phospho-4-hydroxy-L-threonine -> 4-Hydroxy-L-threonine + hydrogenphosphate  (cytosol)
   Genes: SPAR78_RS12850

2. Pyridoxine biosynthesis glutamine amidotransferase (PLPS), EC 2.4.2.-
   Glyceraldehyde 3-phosphate + L-glutamine + D-ribulose 5-phosphate(2-) -> L-glutamate + 3 Water + proton + hydrogenphosphate + Pyridoxal 5-phosphate  (cytosol)
   Genes: SPAR78_RS10120 or SPAR78_RS10125

3. Pyridoxal Kinase (PYDXK), EC 2.7.1.35
   ATP + Pyridoxal -> ADP + proton + Pyridoxal 5-phosphate  (cytosol)
   Genes: 760819.3.1505_12.peg

Genes: SPAR78_RS12850, SPAR78_RS10120, SPAR78_RS10125, 760819.3.1505_12.peg